A KEGG organism pathway
Organism: Microbacterium sp. che218 (Prokaryotes > Bacteria > Actinomycetota > Microbacterium)
Derived from the reference map by orthology, which does not show that the pathway is active here.
Only part of this genome's gene assignments is listed here.

[Reaction sequence 1 (genes listed for only part of it)]
1. D-Glucose 1-phosphate => ADP-glucose. ATP + D-Glucose 1-phosphate <=> Diphosphate + ADP-glucose (R00948, EC 2.7.7.27). Catalysed by glucose-1-phosphate adenylyltransferase: glgC (CHE218_07030).
2. ADP-glucose => Amylose. Reaction R02421.
3. Amylose <=> Starch (R02110, EC 2.4.1.18). Catalysed by 1,4-alpha-glucan branching enzyme: glgB (CHE218_03130).
4. Starch => Maltodextrin. Starch + n H2O <=> (n+1) Maltodextrin (R11261, EC 3.2.1.68). Catalysed by isoamylase: glgX_1 (CHE218_03150), glgX_2 (CHE218_16740).
5. Maltodextrin <=> 1-alpha-D-[(1->4)-alpha-D-Glucosyl](n-1)-alpha-D-glucopyranoside (R01824, EC 5.4.99.15). Catalysed by (1->4)-alpha-D-glucan 1-alpha-D-glucosylmutase: treY (CHE218_16730).
6. 1-alpha-D-[(1->4)-alpha-D-Glucosyl](n-1)-alpha-D-glucopyranoside => alpha,alpha-Trehalose. 1-alpha-D-[(1->4)-alpha-D-Glucosyl](n-1)-alpha-D-glucopyranoside + H2O <=> alpha,alpha-Trehalose + Maltodextrin (R11256, EC 3.2.1.141). Catalysed by maltooligosyltrehalose trehalohydrolase: treZ (CHE218_16720).

[Further reactions]
- D-Glucose 1-phosphate => UDP-glucose. UTP + D-Glucose 1-phosphate <=> Diphosphate + UDP-glucose (R00289, EC 2.7.7.9). Catalysed by UTP--glucose-1-phosphate uridylyltransferase: galU (CHE218_32260).
- D-Glucose 1-phosphate <=> D-Glucose 6-phosphate (R08639, EC 5.4.2.2). Catalysed by phosphoglucomutase: pgm (CHE218_25620).
- D-Glucose => D-Glucose 6-phosphate. ATP + D-Glucose <=> ADP + D-Glucose 6-phosphate (R00299, EC 2.7.1.2). Catalysed by glucokinase: CHE218_21460, CHE218_30290.
- alpha,alpha'-Trehalose 6-phosphate => alpha,alpha-Trehalose. alpha,alpha'-Trehalose 6-phosphate + H2O <=> alpha,alpha-Trehalose + Orthophosphate (R02778, EC 3.1.3.12). Catalysed by trehalose 6-phosphate phosphatase: otsB (CHE218_02210).
- D-Glucose 1-phosphate + ADP-glucose => alpha-Maltose 1-phosphate. ADP-glucose + D-Glucose 1-phosphate <=> ADP + alpha-Maltose 1-phosphate (R11530, EC 2.4.1.342). Catalysed by alpha-maltose-1-phosphate synthase: glgA (CHE218_07020).
- Cellobiose => D-Glucose. Cellobiose + H2O <=> 2 D-Glucose (R00306, EC 3.2.1.21). Catalysed by beta-glucosidase: CHE218_29070.
- 6-Phospho-beta-D-glucosyl-(1,4)-D-glucose => D-Glucose 6-phosphate + D-Glucose. 6-Phospho-beta-D-glucosyl-(1,4)-D-glucose + H2O <=> D-Glucose + D-Glucose 6-phosphate (R00839, EC 3.2.1.86). Catalysed by 6-phospho-beta-glucosidase: CHE218_23910.
- Cellulose => Cellodextrin. Cellulose + H2O <=> Cellulose + Cellodextrin (R11307, EC 3.2.1.4). Catalysed by endoglucanase: CHE218_15590.
- Cellodextrin => Cellobiose + D-Glucose. Cellodextrin + (n-2) H2O <=> (n-2) D-Glucose + Cellobiose (R02887, EC 3.2.1.21). Catalysed by beta-glucosidase: CHE218_29070.
- Cellodextrin <=> Cellobiose (R11308, EC 3.2.1.4). Catalysed by endoglucanase: CHE218_15590.
- Maltose => alpha-Maltose 1-phosphate. ATP + Maltose <=> ADP + alpha-Maltose 1-phosphate (R09945, EC 2.7.1.175). Catalysed by maltokinase: CHE218_01750.
- beta-D-Glucoside => D-Glucose. beta-D-Glucoside + H2O <=> D-Glucose + ROH (R03527, EC 3.2.1.21). Catalysed by beta-glucosidase: CHE218_29070.

This pathway is Starch and sucrose metabolism - Microbacterium sp. che218.
KEGG pathway micm00500
Class: Metabolism > Carbohydrate metabolism
